iCN718 strain model 470.2929: Nucleotide sugars metabolism
Organism: Acinetobacter baumannii strain 470.2929
5 reactions and 1 gene.

1. Glucose-1-phosphate thymidylyltransferase (G1PTT), EC 2.7.7.24
   DTTP C10H13N2O14P3 + D-Glucose 1-phosphate + H+ => DTDPglucose + Diphosphate  (cytosol)

2. DTDPglucose 4,6-dehydratase (TDPGDH), EC 4.2.1.46
   DTDPglucose => DTDP-4-dehydro-6-deoxy-D-glucose + H2O  (cytosol)

3. DTDP-4-dehydrorhamnose 3,5-epimerase (TDPDRE), EC 5.1.3.13
   DTDP-4-dehydro-6-deoxy-D-glucose => DTDP-4-dehydro-6-deoxy-L-mannose  (cytosol)

4. DTDP-4-dehydrorhamnose reductase (TDPDRR), EC 1.1.1.133
   DTDP-4-dehydro-6-deoxy-L-mannose + H+ + NADPH => DTDP-L-rhamnose + NADP+  (cytosol)

5. UDPglucose 4-epimerase (UDG4EP)
   DTDPglucose <=> Dtdp-galactose  (cytosol)
   Genes: ABAYE1562